1637509.0 (lanl/friendlyNets): Fatty acid biosynthesis
Organism: Acinetobacter sp. N54.MGS-139
32 reactions and 11 genes.
The model file names no subsystems; reactions are grouped by the subsystem or pathway that their identifiers have in BiGG, VMH, KEGG or MetaCyc, so a group may be only a fragment of its pathway.

reaction | equation | compartment | EC | gene rule | PMID
(3R)-3-Hydroxybutanoyl-[acyl-carrier-protein] hydro-lyase | (R)-3-Hydroxyoctanoyl-[acyl-carrier protein] <-> (2E)-Octenoyl-[acp] + H2O | cytosol | 2.3.1.85, 2.3.1.86, 4.2.1.58 | WP_002115603.1 | -
Octanoyl-[acyl-carrier protein]:malonyl-CoA C-acyltransferase(decarboxylating, oxoacyl- and enoyl-reducing) | NADH + H+ + (2E)-Octenoyl-[acp] -> Octanoyl-ACP + NAD | cytosol | 1.3.1.9, 2.3.1.86 | WP_023274323.1 | -
Octanoyl-[acyl-carrier protein]:malonyl-[acyl-carrier-protein] C-acyltransferase (decarboxylating) | Octanoyl-ACP + Malonyl-acyl-carrierprotein- -> CO2 + 3-oxodecanoyl-acp + ACP | cytosol | 2.3.1.179, 2.3.1.180, 2.3.1.41 | WP_002120440.1 | -
(3R)-3-Hydroxydecanoyl-[acyl-carrier-protein]:NADP+ oxidoreductase | (R)-3-Hydroxydecanoyl-[acyl-carrier protein] + NADP <-> 3-oxodecanoyl-acp + NADPH + H+ | cytosol | 1.1.1.100, 2.3.1.85, 2.3.1.86 | WP_002120395.1 | -
[Acyl-carrier-protein] acetyltransferase | hexadecanoyl-acp + CoA + H+ <-> Palmitoyl-CoA + ACP | cytosol | - | WP_017481602.1 or WP_017481315.1 | -
Malonyl-CoA:[acyl-carrier-protein] S-malonyltransferase | H+ + Malonyl-CoA + ACP <-> CoA + Malonyl-acyl-carrierprotein- | cytosol | 2.3.1.39, 2.3.1.85, 2.3.1.86 | WP_001279871.1 or WP_017481602.1 or WP_017481315.1 | -
butyryl-[acyl-carrier protein]:malonyl-[acyl-carrier-protein] C-acyltransferase (decarboxylating) | Butyryl-ACP + Malonyl-acyl-carrierprotein- -> 3-Oxohexanoyl-[acp] + CO2 + ACP | cytosol | 2.3.1.179, 2.3.1.180, 2.3.1.41 | WP_002120440.1 | -
(3R)-3-Hydroxyhexanoyl-[acyl-carrier-protein]:NADP+ oxidoreductase | D-3-Hydroxyhexanoyl-[acp] + NADP <-> NADPH + 3-Oxohexanoyl-[acp] | cytosol | 1.1.1.100, 2.3.1.85, 2.3.1.86 | WP_002120395.1 | -
acetyl-CoA:[acyl-carrier-protein] S-acetyltransferase | Acetyl-CoA + ACP <-> CoA + Acetyl-ACP | cytosol | 2.3.1.179, 2.3.1.180, 2.3.1.38 | WP_001279871.1 | -
Acyl-[acyl-carrier-protein]:malonyl-[acyl-carrier-protein] C-acyltransferase (decarboxylating) | Acetyl-ACP + Malonyl-acyl-carrierprotein- -> CO2 + Acetoacetyl-ACP + ACP | cytosol | 2.3.1.179, 2.3.1.180, 2.3.1.41 | WP_002120440.1 | -
(3R)-3-Hydroxybutanoyl-[acyl-carrier protein]:NADP+ oxidoreductase | NADP + (R)-3-Hydroxybutanoyl-[acyl-carrier protein] <-> NADPH + Acetoacetyl-ACP | cytosol | 1.1.1.100, 2.3.1.85, 2.3.1.86 | WP_002120395.1 | -
hexanoyl-[acyl-carrier protein]:malonyl-[acyl-carrier-protein] C-acyltransferase (decarboxylating) | Hexanoyl-ACP + H+ + Malonyl-acyl-carrierprotein- -> 3-oxooctanoyl-acp + CO2 + ACP | cytosol | 2.3.1.179, 2.3.1.180, 2.3.1.41 | WP_002120440.1 | -
(3R)-3-Hydroxyoctanoyl-[acyl-carrier-protein]:NADP+ oxidoreductase | NADP + (R)-3-Hydroxyoctanoyl-[acyl-carrier protein] <-> NADPH + H+ + 3-oxooctanoyl-acp | cytosol | 1.1.1.100, 2.3.1.85, 2.3.1.86 | WP_002120395.1 | -
FabH | Acetyl-CoA + Malonyl-acyl-carrierprotein- -> Acetoacetyl-ACP + CoA + CO2 | cytosol | 2.3.1.180 | WP_005802658.1 | -
Decanoyl-[acyl-carrier protein]:malonyl-[acyl-carrier-protein] C-acyltransferase (decarboxylating) | Decanoyl-ACP + Malonyl-acyl-carrierprotein- -> 3-oxododecanoyl-acp + CO2 + ACP | cytosol | 2.3.1.179, 2.3.1.180, 2.3.1.41 | WP_002120440.1 | -
(3R)-3-Hydroxydodecanoyl-[acyl-carrier-protein]:NADP+ oxidoreductase | D-3-Hydroxydodecanoyl-[acp] + NADP <-> NADPH + 3-oxododecanoyl-acp | cytosol | 1.1.1.100, 2.3.1.85, 2.3.1.86 | WP_002120395.1 | -
dodecanoyl-[acyl-carrier-protein]:malonyl-[acyl-carrier-protein] C-acyltransferase (decarboxylating) | Dodecanoyl-ACP + Malonyl-acyl-carrierprotein- -> 3-oxotetradecanoyl-acp + CO2 + ACP | cytosol | 2.3.1.179, 2.3.1.180, 2.3.1.41 | WP_002120440.1 | -
(3R)-3-Hydroxytetradecanoyl-[acyl-carrier-protein]:NADP+ oxidoreductase | NADP + HMA <-> NADPH + 3-oxotetradecanoyl-acp | cytosol | 1.1.1.100, 2.3.1.85, 2.3.1.86 | WP_002120395.1 | -
Tetradecanoyl-[acyl-carrier protein]:malonyl-[acyl-carrier-protein] C-acyltransferase (decarboxylating) | Myristoyl-ACP + Malonyl-acyl-carrierprotein- -> CO2 + 3-oxohexadecanoyl-acp + ACP | cytosol | 2.3.1.179, 2.3.1.180, 2.3.1.41 | WP_002120440.1 | -
(3R)-3-Hydroxypalmitoyl-[acyl-carrier-protein]:NADP+ oxidoreductase | R-3-hydroxypalmitoyl-acyl-carrierprotein- + NADP <-> 3-oxohexadecanoyl-acp + NADPH | cytosol | 1.1.1.100, 2.3.1.85, 2.3.1.86 | WP_002120395.1 | -
(3R)-3-Hydroxybutanoyl-[acyl-carrier-protein] hydro-lyase | (R)-3-Hydroxybutanoyl-[acyl-carrier protein] <-> But-2-enoyl-[acyl-carrier protein] + H2O | cytosol | 4.2.1.58 | WP_002115603.1 | -
Butyryl-[acyl-carrier protein]:malonyl-CoA C-acyltransferase(decarboxylating, oxoacyl- and enoyl-reducing) | NADH + 2 H+ + But-2-enoyl-[acyl-carrier protein] -> NAD + Butyryl-ACP | cytosol | 1.3.1.9, 2.3.1.86 | WP_023274323.1 | -
Decanoyl-[acyl-carrier protein]:malonyl-CoA C-acyltransferase(decarboxylating, oxoacyl- and enoyl-reducing) | (2E)-Decenoyl-[acp] + NADH + 2 H+ -> NAD + Decanoyl-ACP | cytosol | 1.3.1.9, 2.3.1.86 | WP_023274323.1 | -
(3R)-3-Hydroxybutanoyl-[acyl-carrier-protein] hydro-lyase | D-3-Hydroxyhexanoyl-[acp] <-> (2E)-Hexenoyl-[acp] + H2O | cytosol | 2.3.1.85, 2.3.1.86, 4.2.1.58 | WP_002115603.1 | -
Hexanoyl-[acyl-carrier protein]:malonyl-CoA C-acyltransferase(decarboxylating, oxoacyl- and enoyl-reducing) | NADH + H+ + (2E)-Hexenoyl-[acp] -> NAD + Hexanoyl-ACP | cytosol | 1.3.1.9, 2.3.1.86 | WP_023274323.1 | -
Palmitate:CoA ligase (AMP-forming) | ATP + CoA + Palmitate -> PPi + AMP + H+ + Palmitoyl-CoA | cytosol | 6.2.1.3 | WP_002121274.1 | -
(3R)-3-Hydroxybutanoyl-[acyl-carrier-protein] hydro-lyase | D-3-Hydroxydodecanoyl-[acp] <-> H2O + (2E)-Dodecenoyl-[acp] | cytosol | 2.3.1.85, 2.3.1.86, 4.2.1.58 | WP_002115603.1 | -
Dodecanoyl-[acyl-carrier protein]:malonyl-CoA C-acyltransferase(decarboxylating, oxoacyl- and enoyl-reducing) | (2E)-Dodecenoyl-[acp] + NADH + 2 H+ -> Dodecanoyl-ACP + NAD | cytosol | 1.3.1.9, 2.3.1.86 | WP_023274323.1 | -
Acetyl-CoA:carbon-dioxide ligase (ADP-forming) | ATP + Acetyl-CoA + H2CO3 -> ADP + Phosphate + H+ + Malonyl-CoA | cytosol | 6.4.1.2 | WP_002116475.1 or WP_005066304.1 | -
Tetradecanoyl-[acyl-carrier protein]:malonyl-CoA C-acyltransferase(decarboxylating, oxoacyl- and enoyl-reducing) | (2E)-Tetradecenoyl-[acp] + NADH + 2 H+ -> NAD + Myristoyl-ACP | cytosol | 1.3.1.9, 2.3.1.86 | WP_023274323.1 | -
(3R)-3-Hydroxypalmitoyl-[acyl-carrier-protein] hydro-lyase | R-3-hydroxypalmitoyl-acyl-carrierprotein- <-> H2O + (2E)-Hexadecenoyl-[acp] | cytosol | 2.3.1.85, 2.3.1.86, 4.2.1.61 | WP_002115603.1 | -
Hexadecanoyl-[acyl-carrier protein]:malonyl-CoA C-acyltransferase(decarboxylating, oxoacyl- and enoyl-reducing) | (2E)-Hexadecenoyl-[acp] + NADH + H+ -> NAD + hexadecanoyl-acp | cytosol | 1.3.1.9, 2.3.1.86 | WP_023274323.1 | -